Fatty acid desaturation (odd-chain) in Homo sapiens
Subsystem of ecModel (SysBioChalmers/EnzymeConstrained_humanModels), a genome-scale metabolic model of Homo sapiens. It holds 6 reactions and 2 genes.

1. (arm) (arm_HMR_2288)
   H+ + heptadecanoyl-CoA + NADPH + O2 => pmet_HMR_2288  (cytosol)
   Genes: SCD or SCD5

2. (No1) (HMR_2288No1)
   0.00079365 prot_O00767 [extracellular] + pmet_HMR_2288 [cytosol] => (10Z)-heptadecenoyl-CoA [cytosol] + 2 H2O [cytosol] + NADP+ [cytosol]
   Genes: SCD

3. (No2) (HMR_2288No2)
   0.00079365 prot_Q86SK9 [extracellular] + pmet_HMR_2288 [cytosol] => (10Z)-heptadecenoyl-CoA [cytosol] + 2 H2O [cytosol] + NADP+ [cytosol]
   Genes: SCD5

4. (arm) (arm_HMR_2289)
   H+ + heptadecanoyl-CoA + NADPH + O2 => pmet_HMR_2289  (cytosol)
   Genes: SCD or SCD5

5. (No1) (HMR_2289No1)
   0.00079365 prot_O00767 [extracellular] + pmet_HMR_2289 [cytosol] => 9-heptadecenoyl-CoA [cytosol] + 2 H2O [cytosol] + NADP+ [cytosol]
   Genes: SCD

6. (No2) (HMR_2289No2)
   0.00079365 prot_Q86SK9 [extracellular] + pmet_HMR_2289 [cytosol] => 9-heptadecenoyl-CoA [cytosol] + 2 H2O [cytosol] + NADP+ [cytosol]
   Genes: SCD5